Glutathione metabolism in an organism or community that the file does not name
Subsystem of Methylibium_0 (cgj-tang/MAMBO_MCMC_run), a genome-scale metabolic model of an organism or community that the file does not name. It holds 6 reactions and 10 genes.
The model file names no subsystems; reactions are grouped by the subsystem or pathway that their identifiers have in BiGG, VMH, KEGG or MetaCyc, so a group may be only a fragment of its pathway.

1. 5-Oxoproline amidohydrolase (ATP-hydrolysing) (rxn00186_c0), EC 3.5.2.9
   2 H2O + ATP + 5-Oxoproline -> ADP + Phosphate + L-Glutamate + H+  (cytosol_0)
   Genes: kb|g.1421.peg.1916

2. glutathione hydralase (periplasmic) (rxn00350_c0), EC 2.3.2.2, 3.4.19.13
   H2O + GSH <-> L-Glutamate + Cys-Gly  (cytosol_0)
   Genes: (kb|g.1421.peg.2112) or (kb|g.1421.peg.2868)

3. membrane alanyl aminopeptidase (rxn00650_c0), EC 3.4.11.1, 3.4.11.2, 3.4.11.23
   H2O + Cys-Gly <-> Glycine + L-Cysteine  (cytosol_0)
   Genes: (kb|g.1421.peg.1159) or (kb|g.1421.peg.24) or (kb|g.1421.peg.651)

4. gamma-L-Glutamyl-L-cysteine:glycine ligase (ADP-forming) (rxn00351_c0), EC 6.3.2.3
   ATP + Glycine + gamma-Glutamylcysteine -> ADP + Phosphate + GSH + H+  (cytosol_0)
   Genes: kb|g.1421.peg.756

5. Glutathione:hydrogen-peroxide oxidoreductase (rxn00205_c0), EC 1.11.1.9
   H2O2 + 2 GSH -> 2 H2O + Oxidized glutathione  (cytosol_0)
   Genes: (kb|g.1421.peg.1007) or (kb|g.1421.peg.2125)

6. glutathione:NADP+ oxidoreductase (rxn00086_c0), EC 1.6.4.2, 1.8.1.7
   NADP + 2 GSH <-> NADPH + H+ + Oxidized glutathione  (cytosol_0)
   Genes: kb|g.1421.peg.1583